Cardiolipin Biosynthesis CL(a-13:0/i-12:0/i-16:0/18:2(9Z,11Z))[rac] (SMP0430812)

Organism: Mus musculus
Category: Metabolite Pathway / Metabolic

Description
Cardiolipin (CL) is an important component of the inner mitochondrial membrane where it constitutes about 20% of the total lipid composition. It is essential for the optimal function of numerous enzymes that are involved in mitochondrial energy metabolism (Wikipedia). Cardiolipin biosynthesis occurs mainly in the mitochondria, but there also exists an alternative synthesis route for CDP-diacylglycerol that takes place in the endoplasmic reticulum. This second route may supplement this pathway. All membrane-localized enzymes are coloured dark green in the image. First, dihydroxyacetone phosphate (or glycerone phosphate) from glycolysis is used by the cytosolic enzyme glycerol-3-phosphate dehydrogenase [NAD(+)] to synthesize sn-glycerol 3-phosphate. Second, the mitochondrial outer membrane enzyme glycerol-3-phosphate acyltransferase esterifies an acyl-group to the sn-1 position of sn-glycerol 3-phosphate to form 1-acyl-sn-glycerol 3-phosphate (lysophosphatidic acid or LPA). Third, the enzyme 1-acyl-sn-glycerol-3-phosphate acyltransferase converts LPA into phosphatidic acid (PA or 1,2-diacyl-sn-glycerol 3-phosphate) by esterifying an acyl-group to the sn-2 position of the glycerol backbone. PA is then transferred to the inner mitochondrial membrane to continue cardiolipin synthesis. Fourth, magnesium-dependent phosphatidate cytidylyltransferase catalyzes the conversion of PA into CDP-diacylglycerol. Fifth, CDP-diacylglycerol--glycerol-3-phosphate 3-phosphatidyltransferase synthesizes phosphatidylglycerophosphate (PGP). Sixth, phosphatidylglycerophosphatase and protein-tyrosine phosphatase dephosphorylates PGP to form phosphatidylglycerol (PG). Last, cardiolipin synthase catalyzes the synthesis of cardiolipin by transferring a phosphatidyl group from a second CDP-diacylglycerol to PG. It requires a divalent metal cation cofactor.

References
PMID 3027100, PMID 3755721, PMID 3015943, PMID 1721057, PMID 16682971, PMID 16141072